One subsystem of AH_model (Danielmoraisg/Master-degree), a genome-scale metabolic model of an organism or community that the file does not name: 760 reactions and 262 genes (part 4 of 8).

259. T00239 10 0 C7 (1.0D-Fructose(EXTR)+1.0Urate(CYTO)<=>1.0D-Fructose(CYTO)+1.0Urate(EXTR))
   C00095_D-Fructose [extracellular] + C00366_Urate [cytoplasmic] <-> C00095_D-Fructose [cytoplasmic] + C00366_Urate [extracellular]
   Genes: HGT1_KLLA0A11110g or KLLA0A03223g or KLLA0C12309g or KLLA0E03037g or KLLA0E06755g or KLLA0F06853g or KLLA0F26246g or RAG1_KLLA0D13310g

260. T00016 3053 C9 (1.0Urate(CYTO)<=>1.0Urate(EXTR))
   C00366_Urate [cytoplasmic] <-> C00366_Urate [extracellular]
   Genes: GRP78_KLLA0D09559g or KLLA0E15423g

261. T01667 C7 (1.0Urate(EXTR)+1.0H+(EXTR)=>1.0Urate(CYTO)+1.0H+(CYTO))
   C00366_Urate [extracellular] + C00080_H+ [extracellular] -> C00366_Urate [cytoplasmic] + C00080_H+ [cytoplasmic]
   Genes: KLLA0D04356g

262. T00239 6 0 C7 (1.0beta-D-Fructose(EXTR)+1.0Urate(CYTO)<=>1.0beta-D-Fructose(CYTO)+1.0Urate(EXTR))
   C02336_beta-D-Fructose [extracellular] + C00366_Urate [cytoplasmic] <-> C02336_beta-D-Fructose [cytoplasmic] + C00366_Urate [extracellular]
   Genes: HGT1_KLLA0A11110g or KLLA0A03223g or KLLA0C12309g or KLLA0E03037g or KLLA0E06755g or KLLA0F06853g or KLLA0F26246g or RAG1_KLLA0D13310g

263. T00137 6 C7 (1.0beta-D-Fructose(EXTR)<=>1.0beta-D-Fructose(CYTO))
   C02336_beta-D-Fructose [extracellular] <-> C02336_beta-D-Fructose [cytoplasmic]
   Genes: FRT1_KLLA0E09021g or HGT1_KLLA0A11110g or KLLA0A03223g or KLLA0B00264g or KLLA0C12309g or KLLA0D00253g or KLLA0D00374g or KLLA0D05379g or KLLA0D19953g or KLLA0E00287g or KLLA0E01783g or KLLA0E03037g or KLLA0E03829g or KLLA0E06755g or KLLA0E14653g or KLLA0E20945g or KLLA0E25015g or KLLA0F05181g or KLLA0F06853g or KLLA0F18106g or KLLA0F26246g or LAC12_KLLA0B14861g or RAG1_KLLA0D13310g

264. T00139 C7 (1.0D-Mannose(EXTR)<=>1.0D-Mannose(CYTO))
   C00159_D-Mannose [extracellular] <-> C00159_D-Mannose [cytoplasmic]
   Genes: FRT1_KLLA0E09021g or HGT1_KLLA0A11110g or KLLA0A03223g or KLLA0B00264g or KLLA0C12309g or KLLA0D00253g or KLLA0D00374g or KLLA0D05379g or KLLA0D19953g or KLLA0E00287g or KLLA0E01783g or KLLA0E03037g or KLLA0E06755g or KLLA0E14653g or KLLA0E20945g or KLLA0E25015g or KLLA0F05181g or KLLA0F06853g or KLLA0F26246g or LAC12_KLLA0B14861g or RAG1_KLLA0D13310g

265. T H2O C4 (1.0H2O(MITO)<=>1.0H2O(CYTO))
   C00001 [mitochondrial] <-> C00001 [cytoplasmic]

266. T02699 0 0 900 0 0 C7 (1.0ATP(CYTO)+1.0H2O(CYTO)+1.0L-Methionine(EXTR)=>1.0Orthophosphate(CYTO)+1.0ADP(CYTO)+1.0L-Methionine(CYTO))
   C00002_ATP [cytoplasmic] + C00001 [cytoplasmic] + C00073_L-Methionine [extracellular] -> C00009_Orthophosphate [cytoplasmic] + C00008_ADP [cytoplasmic] + C00073_L-Methionine [cytoplasmic]
   Genes: KLLA0D03476g

267. T02790 1939 0 0 0 0 C7 (1.0L-Methionine(CYTO)+1.0ATP(CYTO)+1.0H2O(CYTO)=>1.0L-Methionine(EXTR)+1.0Orthophosphate(CYTO)+1.0ADP(CYTO))
   C00073_L-Methionine [cytoplasmic] + C00002_ATP [cytoplasmic] + C00001 [cytoplasmic] -> C00073_L-Methionine [extracellular] + C00009_Orthophosphate [cytoplasmic] + C00008_ADP [cytoplasmic]
   Genes: DNF3_KLULA_DRS2_KLLA0E01651g or DRS2_KLULA_KLLA0A04015g or NEO1_KLULA_ALA2_KLLA0C08393g or SPF1_KLULA_KLLA0E22265g or YPK9_KLULA_KLLA0B08217g

268. T01512 C7 (1.0L-Methionine(EXTR)=>1.0L-Methionine(CYTO))
   C00073_L-Methionine [extracellular] -> C00073_L-Methionine [cytoplasmic]
   Genes: KLLA0E00507g

269. T00922 1 0 C7 (1.0H+(EXTR)+1.0L-Methionine(EXTR)=>1.0H+(CYTO)+1.0L-Methionine(CYTO))
   C00080_H+ [extracellular] + C00073_L-Methionine [extracellular] -> C00080_H+ [cytoplasmic] + C00073_L-Methionine [cytoplasmic]
   Genes: KLLA0A06666g or KLLA0A06886g or KLLA0A06930g or KLLA0A10813g or KLLA0A11770g or KLLA0B00385g or KLLA0B06776g or KLLA0B09922g or KLLA0B13233g or KLLA0B14685g or KLLA0C01606g or KLLA0C02277g or KLLA0C02343g or KLLA0C02365g or KLLA0C13277g or KLLA0C15521g or KLLA0C15873g or KLLA0D16830g or KLLA0E00507g or KLLA0E06931g or KLLA0E08559g or KLLA0E12959g or KLLA0E13795g or KLLA0E14675g or KLLA0E16281g or KLLA0E24993g or KLLA0F01012g or KLLA0F04125g or KLLA0F04257g or KLLA0F23419g or KLLA0F27093g

270. T02699 0 0 19 0 0 C7 (1.02-Naphthol(EXTR)+1.0ATP(CYTO)+1.0H2O(CYTO)=>1.02-Naphthol(CYTO)+1.0Orthophosphate(CYTO)+1.0ADP(CYTO))
   C11713_2-Naphthol [extracellular] + C00002_ATP [cytoplasmic] + C00001 [cytoplasmic] -> C11713_2-Naphthol [cytoplasmic] + C00009_Orthophosphate [cytoplasmic] + C00008_ADP [cytoplasmic]
   Genes: KLLA0D03476g

271. T02578 0 0 19 0 0 C7 (1.02-Naphthol(CYTO)+1.0ATP(CYTO)+1.0H2O(CYTO)=>1.02-Naphthol(EXTR)+1.0Orthophosphate(CYTO)+1.0ADP(CYTO))
   C11713_2-Naphthol [cytoplasmic] + C00002_ATP [cytoplasmic] + C00001 [cytoplasmic] -> C11713_2-Naphthol [extracellular] + C00009_Orthophosphate [cytoplasmic] + C00008_ADP [cytoplasmic]
   Genes: KLLA0D04554g or KLLA0F21692g

272. T02578 0 0 935 0 0 C7 (1.0ATP(CYTO)+1.0H2O(CYTO)+1.0TamoxifenN-oxide(CYTO)=>1.0Orthophosphate(CYTO)+1.0ADP(CYTO)+1.0TamoxifenN-oxide(EXTR))
   C00002_ATP [cytoplasmic] + C00001 [cytoplasmic] + C16545_Tamoxifen N-oxide [cytoplasmic] -> C00009_Orthophosphate [cytoplasmic] + C00008_ADP [cytoplasmic] + C16545_Tamoxifen N-oxide [extracellular]
   Genes: KLLA0D04554g or KLLA0F21692g

273. T02699 0 0 935 0 0 C7 (1.0ATP(CYTO)+1.0H2O(CYTO)+1.0TamoxifenN-oxide(EXTR)=>1.0Orthophosphate(CYTO)+1.0ADP(CYTO)+1.0TamoxifenN-oxide(CYTO))
   C00002_ATP [cytoplasmic] + C00001 [cytoplasmic] + C16545_Tamoxifen N-oxide [extracellular] -> C00009_Orthophosphate [cytoplasmic] + C00008_ADP [cytoplasmic] + C16545_Tamoxifen N-oxide [cytoplasmic]
   Genes: KLLA0D03476g

274. T02790 596 0 0 0 0 C7 (1.0Presqualenediphosphate(CYTO)+1.0ATP(CYTO)+1.0H2O(CYTO)=>1.0Presqualenediphosphate(EXTR)+1.0Orthophosphate(CYTO)+1.0ADP(CYTO))
   C03428_Presqualene diphosphate [cytoplasmic] + C00002_ATP [cytoplasmic] + C00001 [cytoplasmic] -> C03428_Presqualene diphosphate [extracellular] + C00009_Orthophosphate [cytoplasmic] + C00008_ADP [cytoplasmic]
   Genes: DNF3_KLULA_DRS2_KLLA0E01651g or DRS2_KLULA_KLLA0A04015g or NEO1_KLULA_ALA2_KLLA0C08393g or SPF1_KLULA_KLLA0E22265g or YPK9_KLULA_KLLA0B08217g

275. T02699 0 0 907 0 0 C7 (1.0ATP(CYTO)+1.0H2O(CYTO)+1.0L-Arginine(EXTR)=>1.0Orthophosphate(CYTO)+1.0ADP(CYTO)+1.0L-Arginine(CYTO))
   C00002_ATP [cytoplasmic] + C00001 [cytoplasmic] + C00062_L-Arginine [extracellular] -> C00009_Orthophosphate [cytoplasmic] + C00008_ADP [cytoplasmic] + C00062_L-Arginine [cytoplasmic]
   Genes: KLLA0D03476g

276. T02578 0 0 907 0 0 C7 (1.0ATP(CYTO)+1.0H2O(CYTO)+1.0L-Arginine(CYTO)=>1.0Orthophosphate(CYTO)+1.0ADP(CYTO)+1.0L-Arginine(EXTR))
   C00002_ATP [cytoplasmic] + C00001 [cytoplasmic] + C00062_L-Arginine [cytoplasmic] -> C00009_Orthophosphate [cytoplasmic] + C00008_ADP [cytoplasmic] + C00062_L-Arginine [extracellular]
   Genes: KLLA0D04554g or KLLA0F21692g

277. T01456 2 0 C7 (1.0Agmatine(CYTO)+1.0L-Arginine(EXTR)<=>1.0Agmatine(EXTR)+1.0L-Arginine(CYTO))
   C00179_Agmatine [cytoplasmic] + C00062_L-Arginine [extracellular] <-> C00179_Agmatine [extracellular] + C00062_L-Arginine [cytoplasmic]
   Genes: KLLA0A06886g or KLLA0A06930g

278. T00747 2 C7 (1.0L-Arginine(EXTR)<=>1.0L-Arginine(CYTO))
   C00062_L-Arginine [extracellular] <-> C00062_L-Arginine [cytoplasmic]
   Genes: KLLA0A04631g or KLLA0C18931g or KLLA0C19272g or KLLA0D19941g or KLLA0E09879g or KLLA0F01551g or KLLA0F13684g or KLLA0F17776g

279. T01456 1 0 C7 (1.0D-Arginine(EXTR)+1.0Agmatine(CYTO)<=>1.0D-Arginine(CYTO)+1.0Agmatine(EXTR))
   C00792_D-Arginine [extracellular] + C00179_Agmatine [cytoplasmic] <-> C00792_D-Arginine [cytoplasmic] + C00179_Agmatine [extracellular]
   Genes: KLLA0A06886g or KLLA0A06930g

280. T00747 1 C7 (1.0D-Arginine(EXTR)<=>1.0D-Arginine(CYTO))
   C00792_D-Arginine [extracellular] <-> C00792_D-Arginine [cytoplasmic]
   Genes: KLLA0A04631g or KLLA0C18931g or KLLA0C19272g or KLLA0D19941g or KLLA0E09879g or KLLA0F01551g or KLLA0F13684g or KLLA0F17776g

281. T01685 2 2 C7 (1.0L-Arginine(EXTR)+1.0L-Lysine(EXTR)=>1.0L-Arginine(CYTO)+1.0L-Lysine(CYTO))
   C00062_L-Arginine [extracellular] + C00047_L-Lysine [extracellular] -> C00062_L-Arginine [cytoplasmic] + C00047_L-Lysine [cytoplasmic]
   Genes: KLLA0C03762g or KLLA0E21649g

282. T00750 2 C7 (1.0L-Lysine(EXTR)<=>1.0L-Lysine(CYTO))
   C00047_L-Lysine [extracellular] <-> C00047_L-Lysine [cytoplasmic]
   Genes: KLLA0A04631g or KLLA0A10439g or KLLA0C00220g or KLLA0C18931g or KLLA0C19272g or KLLA0D19941g or KLLA0D19945g or KLLA0E09879g or KLLA0F13684g or KLLA0F17776g

283. T02578 0 0 83 0 0 C7 (1.0ATP(CYTO)+1.0H2O(CYTO)+1.0L-Lysine(CYTO)=>1.0Orthophosphate(CYTO)+1.0ADP(CYTO)+1.0L-Lysine(EXTR))
   C00002_ATP [cytoplasmic] + C00001 [cytoplasmic] + C00047_L-Lysine [cytoplasmic] -> C00009_Orthophosphate [cytoplasmic] + C00008_ADP [cytoplasmic] + C00047_L-Lysine [extracellular]
   Genes: KLLA0D04554g or KLLA0F21692g

284. T02699 0 0 83 0 0 C7 (1.0ATP(CYTO)+1.0H2O(CYTO)+1.0L-Lysine(EXTR)=>1.0Orthophosphate(CYTO)+1.0ADP(CYTO)+1.0L-Lysine(CYTO))
   C00002_ATP [cytoplasmic] + C00001 [cytoplasmic] + C00047_L-Lysine [extracellular] -> C00009_Orthophosphate [cytoplasmic] + C00008_ADP [cytoplasmic] + C00047_L-Lysine [cytoplasmic]
   Genes: KLLA0D03476g

285. T01685 1 2 C7 (1.0D-Arginine(EXTR)+1.0L-Lysine(EXTR)=>1.0D-Arginine(CYTO)+1.0L-Lysine(CYTO))
   C00792_D-Arginine [extracellular] + C00047_L-Lysine [extracellular] -> C00792_D-Arginine [cytoplasmic] + C00047_L-Lysine [cytoplasmic]
   Genes: KLLA0C03762g or KLLA0E21649g

286. T01121 2 0 C7 (1.0H+(EXTR)+1.0L-Lysine(EXTR)=>1.0H+(CYTO)+1.0L-Lysine(CYTO))
   C00080_H+ [extracellular] + C00047_L-Lysine [extracellular] -> C00080_H+ [cytoplasmic] + C00047_L-Lysine [cytoplasmic]
   Genes: KLLA0A06666g or KLLA0A06886g or KLLA0A06930g or KLLA0A10813g or KLLA0A11770g or KLLA0B00385g or KLLA0B06776g or KLLA0B09922g or KLLA0B13233g or KLLA0B14685g or KLLA0C01606g or KLLA0C02277g or KLLA0C02343g or KLLA0C02365g or KLLA0C15521g or KLLA0C15873g or KLLA0D16830g or KLLA0E00507g or KLLA0E06931g or KLLA0E08559g or KLLA0E12959g or KLLA0E14675g or KLLA0E16281g or KLLA0E24993g or KLLA0F01012g or KLLA0F04125g or KLLA0F04257g or KLLA0F07645g or KLLA0F23419g or KLLA0F27093g

287. T02699 0 0 906 0 0 C7 (1.0ATP(CYTO)+1.0H2O(CYTO)+1.0L-Valine(EXTR)=>1.0Orthophosphate(CYTO)+1.0ADP(CYTO)+1.0L-Valine(CYTO))
   C00002_ATP [cytoplasmic] + C00001 [cytoplasmic] + C00183_L-Valine [extracellular] -> C00009_Orthophosphate [cytoplasmic] + C00008_ADP [cytoplasmic] + C00183_L-Valine [cytoplasmic]
   Genes: KLLA0D03476g

288. T00744 C7 (1.0L-Valine(EXTR)<=>1.0L-Valine(CYTO))
   C00183_L-Valine [extracellular] <-> C00183_L-Valine [cytoplasmic]
   Genes: KLLA0C07040g

289. T02699 0 0 2078 0 0 C7 (1.0ATP(CYTO)+1.0Phosphatidylcholine(EXTR)+1.0H2O(CYTO)=>1.0Orthophosphate(CYTO)+1.0ADP(CYTO)+1.0Phosphatidylcholine(CYTO))
   C00002_ATP [cytoplasmic] + C00157_Phosphatidylcholine [extracellular] + C00001 [cytoplasmic] -> C00009_Orthophosphate [cytoplasmic] + C00008_ADP [cytoplasmic] + C00157_Phosphatidylcholine [cytoplasmic]
   Genes: KLLA0D03476g

290. T02790 1512 0 0 0 0 C7 (1.0Phosphatidylcholine(CYTO)+1.0ATP(CYTO)+1.0H2O(CYTO)=>1.0Phosphatidylcholine(EXTR)+1.0Orthophosphate(CYTO)+1.0ADP(CYTO))
   C00157_Phosphatidylcholine [cytoplasmic] + C00002_ATP [cytoplasmic] + C00001 [cytoplasmic] -> C00157_Phosphatidylcholine [extracellular] + C00009_Orthophosphate [cytoplasmic] + C00008_ADP [cytoplasmic]
   Genes: DNF3_KLULA_DRS2_KLLA0E01651g or DRS2_KLULA_KLLA0A04015g or NEO1_KLULA_ALA2_KLLA0C08393g or SPF1_KLULA_KLLA0E22265g or YPK9_KLULA_KLLA0B08217g

291. T00016 1863 C9 (1.0Phosphatidylcholine(CYTO)<=>1.0Phosphatidylcholine(EXTR))
   C00157_Phosphatidylcholine [cytoplasmic] <-> C00157_Phosphatidylcholine [extracellular]
   Genes: GRP78_KLLA0D09559g or KLLA0E24157g

292. T02991 C7 (1.0Phosphatidylcholine(EXTR)+1.0ATP(CYTO)+1.0H2O(CYTO)=>1.0Phosphatidylcholine(CYTO)+1.0Orthophosphate(CYTO)+1.0ADP(CYTO))
   C00157_Phosphatidylcholine [extracellular] + C00002_ATP [cytoplasmic] + C00001 [cytoplasmic] -> C00157_Phosphatidylcholine [cytoplasmic] + C00009_Orthophosphate [cytoplasmic] + C00008_ADP [cytoplasmic]
   Genes: DNF1_KLULA_DNF2_KLLA0C17644g or DNF3_KLULA_DRS2_KLLA0E01651g or DRS2_KLULA_KLLA0A04015g or NEO1_KLULA_ALA2_KLLA0C08393g

293. T02790 3810 0 0 0 0 C7 (1.0ATP(CYTO)+1.0Phosphatidylcholine(CYTO)+1.0H2O(CYTO)=>1.0Orthophosphate(CYTO)+1.0ADP(CYTO)+1.0Phosphatidylcholine(EXTR))
   C00002_ATP [cytoplasmic] + C00157_Phosphatidylcholine [cytoplasmic] + C00001 [cytoplasmic] -> C00009_Orthophosphate [cytoplasmic] + C00008_ADP [cytoplasmic] + C00157_Phosphatidylcholine [extracellular]
   Genes: DNF3_KLULA_DRS2_KLLA0E01651g or DRS2_KLULA_KLLA0A04015g or KLLA0D03476g or KLLA0D04554g or KLLA0F21692g or NEO1_KLULA_ALA2_KLLA0C08393g or SPF1_KLULA_KLLA0E22265g or YPK9_KLULA_KLLA0B08217g

294. T02578 0 0 1238 0 0 C7 (1.0ATP(CYTO)+1.0H2O(CYTO)+1.0D-Sorbitol(CYTO)=>1.0Orthophosphate(CYTO)+1.0ADP(CYTO)+1.0D-Sorbitol(EXTR))
   C00002_ATP [cytoplasmic] + C00001 [cytoplasmic] + C00794_D-Sorbitol [cytoplasmic] -> C00009_Orthophosphate [cytoplasmic] + C00008_ADP [cytoplasmic] + C00794_D-Sorbitol [extracellular]
   Genes: KLLA0D04554g or KLLA0F21692g

295. T02699 0 0 1238 0 0 C7 (1.0ATP(CYTO)+1.0H2O(CYTO)+1.0D-Sorbitol(EXTR)=>1.0Orthophosphate(CYTO)+1.0ADP(CYTO)+1.0D-Sorbitol(CYTO))
   C00002_ATP [cytoplasmic] + C00001 [cytoplasmic] + C00794_D-Sorbitol [extracellular] -> C00009_Orthophosphate [cytoplasmic] + C00008_ADP [cytoplasmic] + C00794_D-Sorbitol [cytoplasmic]
   Genes: KLLA0D03476g

296. T02578 0 0 2494 0 0 C7 (1.0ATP(CYTO)+1.0H2O(CYTO)+1.0Tamoxifen(CYTO)=>1.0Orthophosphate(CYTO)+1.0ADP(CYTO)+1.0Tamoxifen(EXTR))
   C00002_ATP [cytoplasmic] + C00001 [cytoplasmic] + C07108_Tamoxifen [cytoplasmic] -> C00009_Orthophosphate [cytoplasmic] + C00008_ADP [cytoplasmic] + C07108_Tamoxifen [extracellular]
   Genes: KLLA0D04554g or KLLA0F21692g

297. T02699 0 0 2494 0 0 C7 (1.0ATP(CYTO)+1.0H2O(CYTO)+1.0Tamoxifen(EXTR)=>1.0Orthophosphate(CYTO)+1.0ADP(CYTO)+1.0Tamoxifen(CYTO))
   C00002_ATP [cytoplasmic] + C00001 [cytoplasmic] + C07108_Tamoxifen [extracellular] -> C00009_Orthophosphate [cytoplasmic] + C00008_ADP [cytoplasmic] + C07108_Tamoxifen [cytoplasmic]
   Genes: KLLA0D03476g

298. T02790 553 0 0 0 0 C7 (1.0Isopentenyldiphosphate(CYTO)+1.0ATP(CYTO)+1.0H2O(CYTO)=>1.0Isopentenyldiphosphate(EXTR)+1.0Orthophosphate(CYTO)+1.0ADP(CYTO))
   C00129_Isopentenyl diphosphate [cytoplasmic] + C00002_ATP [cytoplasmic] + C00001 [cytoplasmic] -> C00129_Isopentenyl diphosphate [extracellular] + C00009_Orthophosphate [cytoplasmic] + C00008_ADP [cytoplasmic]
   Genes: DNF3_KLULA_DRS2_KLLA0E01651g or DRS2_KLULA_KLLA0A04015g or NEO1_KLULA_ALA2_KLLA0C08393g or SPF1_KLULA_KLLA0E22265g or YPK9_KLULA_KLLA0B08217g

299. T02578 0 0 1108 0 0 C7 (1.0ATP(CYTO)+1.0H2O(CYTO)+1.0S-Adenosyl-L-methionine(CYTO)=>1.0Orthophosphate(CYTO)+1.0ADP(CYTO)+1.0S-Adenosyl-L-methionine(EXTR))
   C00002_ATP [cytoplasmic] + C00001 [cytoplasmic] + C00019_S-Adenosyl-L-methionine [cytoplasmic] -> C00009_Orthophosphate [cytoplasmic] + C00008_ADP [cytoplasmic] + C00019_S-Adenosyl-L-methionine [extracellular]
   Genes: KLLA0D04554g or KLLA0F21692g

300. T01918 272 C7 (1.0S-Adenosyl-L-methionine(EXTR)<=>1.0S-Adenosyl-L-methionine(CYTO))
   C00019_S-Adenosyl-L-methionine [extracellular] <-> C00019_S-Adenosyl-L-methionine [cytoplasmic]
   Genes: KLLA0F15862g

301. T00016 3362 C9 (1.0S-Adenosyl-L-methionine(CYTO)<=>1.0S-Adenosyl-L-methionine(EXTR))
   C00019_S-Adenosyl-L-methionine [cytoplasmic] <-> C00019_S-Adenosyl-L-methionine [extracellular]
   Genes: GRP78_KLLA0D09559g

302. T02699 0 0 1108 0 0 C7 (1.0ATP(CYTO)+1.0H2O(CYTO)+1.0S-Adenosyl-L-methionine(EXTR)=>1.0Orthophosphate(CYTO)+1.0ADP(CYTO)+1.0S-Adenosyl-L-methionine(CYTO))
   C00002_ATP [cytoplasmic] + C00001 [cytoplasmic] + C00019_S-Adenosyl-L-methionine [extracellular] -> C00009_Orthophosphate [cytoplasmic] + C00008_ADP [cytoplasmic] + C00019_S-Adenosyl-L-methionine [cytoplasmic]
   Genes: KLLA0D03476g

303. T02578 0 0 1110 0 0 C7 (1.0ATP(CYTO)+1.0H2O(CYTO)+1.0Adenosine(CYTO)=>1.0Orthophosphate(CYTO)+1.0ADP(CYTO)+1.0Adenosine(EXTR))
   C00002_ATP [cytoplasmic] + C00001 [cytoplasmic] + C00212_Adenosine [cytoplasmic] -> C00009_Orthophosphate [cytoplasmic] + C00008_ADP [cytoplasmic] + C00212_Adenosine [extracellular]
   Genes: KLLA0D04554g or KLLA0F21692g

304. T01918 274 C7 (1.0Adenosine(EXTR)<=>1.0Adenosine(CYTO))
   C00212_Adenosine [extracellular] <-> C00212_Adenosine [cytoplasmic]
   Genes: KLLA0F15862g

305. T02699 0 0 1110 0 0 C7 (1.0ATP(CYTO)+1.0H2O(CYTO)+1.0Adenosine(EXTR)=>1.0Orthophosphate(CYTO)+1.0ADP(CYTO)+1.0Adenosine(CYTO))
   C00002_ATP [cytoplasmic] + C00001 [cytoplasmic] + C00212_Adenosine [extracellular] -> C00009_Orthophosphate [cytoplasmic] + C00008_ADP [cytoplasmic] + C00212_Adenosine [cytoplasmic]
   Genes: KLLA0D03476g

306. T02790 537 0 0 0 0 C7 (1.0Adipatesemialdehyde(CYTO)+1.0ATP(CYTO)+1.0H2O(CYTO)=>1.0Adipatesemialdehyde(EXTR)+1.0Orthophosphate(CYTO)+1.0ADP(CYTO))
   C06102_Adipate semialdehyde [cytoplasmic] + C00002_ATP [cytoplasmic] + C00001 [cytoplasmic] -> C06102_Adipate semialdehyde [extracellular] + C00009_Orthophosphate [cytoplasmic] + C00008_ADP [cytoplasmic]
   Genes: DNF3_KLULA_DRS2_KLLA0E01651g or DRS2_KLULA_KLLA0A04015g or NEO1_KLULA_ALA2_KLLA0C08393g or SPF1_KLULA_KLLA0E22265g or YPK9_KLULA_KLLA0B08217g

307. T00016 874 C9 (1.0Adipatesemialdehyde(CYTO)<=>1.0Adipatesemialdehyde(EXTR))
   C06102_Adipate semialdehyde [cytoplasmic] <-> C06102_Adipate semialdehyde [extracellular]
   Genes: GRP78_KLLA0D09559g or KLLA0E15423g

308. T02578 0 0 2449 0 0 C7 (1.0ATP(CYTO)+1.0Nicotinamide(CYTO)+1.0H2O(CYTO)=>1.0Orthophosphate(CYTO)+1.0ADP(CYTO)+1.0Nicotinamide(EXTR))
   C00002_ATP [cytoplasmic] + C00153_Nicotinamide [cytoplasmic] + C00001 [cytoplasmic] -> C00009_Orthophosphate [cytoplasmic] + C00008_ADP [cytoplasmic] + C00153_Nicotinamide [extracellular]
   Genes: KLLA0D04554g or KLLA0F21692g

309. T02699 0 0 2449 0 0 C7 (1.0ATP(CYTO)+1.0Nicotinamide(EXTR)+1.0H2O(CYTO)=>1.0Orthophosphate(CYTO)+1.0ADP(CYTO)+1.0Nicotinamide(CYTO))
   C00002_ATP [cytoplasmic] + C00153_Nicotinamide [extracellular] + C00001 [cytoplasmic] -> C00009_Orthophosphate [cytoplasmic] + C00008_ADP [cytoplasmic] + C00153_Nicotinamide [cytoplasmic]
   Genes: KLLA0D03476g

310. T02578 0 0 2446 0 0 C7 (1.0L-Proline(CYTO)+1.0ATP(CYTO)+1.0H2O(CYTO)=>1.0Orthophosphate(CYTO)+1.0L-Proline(EXTR)+1.0ADP(CYTO))
   C00148_L-Proline [cytoplasmic] + C00002_ATP [cytoplasmic] + C00001 [cytoplasmic] -> C00009_Orthophosphate [cytoplasmic] + C00148_L-Proline [extracellular] + C00008_ADP [cytoplasmic]
   Genes: KLLA0D04554g or KLLA0F21692g

311. T02699 0 0 2446 0 0 C7 (1.0L-Proline(EXTR)+1.0ATP(CYTO)+1.0H2O(CYTO)=>1.0Orthophosphate(CYTO)+1.0L-Proline(CYTO)+1.0ADP(CYTO))
   C00148_L-Proline [extracellular] + C00002_ATP [cytoplasmic] + C00001 [cytoplasmic] -> C00009_Orthophosphate [cytoplasmic] + C00148_L-Proline [cytoplasmic] + C00008_ADP [cytoplasmic]
   Genes: KLLA0D03476g

312. T02650 C7 (1.0Hexadecanoicacid(EXTR)+1.0ATP(CYTO)+1.0H2O(CYTO)=>1.0Hexadecanoicacid(CYTO)+1.0Orthophosphate(CYTO)+1.0ADP(CYTO))
   C00001 [cytoplasmic] + C00249_Hexadecanoic acid [extracellular] + C00002_ATP [cytoplasmic] -> C00009_Orthophosphate [cytoplasmic] + C00249_Hexadecanoic acid [cytoplasmic] + C00008_ADP [cytoplasmic]
   Genes: KLLA0F11484g

313. T02790 2649 0 0 0 0 C7 (1.0Hexadecanoicacid(CYTO)+1.0ATP(CYTO)+1.0H2O(CYTO)=>1.0Hexadecanoicacid(EXTR)+1.0Orthophosphate(CYTO)+1.0ADP(CYTO))
   C00249_Hexadecanoic acid [cytoplasmic] + C00002_ATP [cytoplasmic] + C00001 [cytoplasmic] -> C00249_Hexadecanoic acid [extracellular] + C00009_Orthophosphate [cytoplasmic] + C00008_ADP [cytoplasmic]
   Genes: DNF3_KLULA_DRS2_KLLA0E01651g or DRS2_KLULA_KLLA0A04015g or NEO1_KLULA_ALA2_KLLA0C08393g or SPF1_KLULA_KLLA0E22265g or YPK9_KLULA_KLLA0B08217g

314. T02674 55 0 0 0 0 C7 (1.0Zymosterol(EXTR)+1.0ATP(CYTO)+1.0H2O(CYTO)=>1.0Zymosterol(CYTO)+1.0Orthophosphate(CYTO)+1.0ADP(CYTO))
   C00001 [cytoplasmic] + C00002_ATP [cytoplasmic] + C05437_Zymosterol [extracellular] -> C00009_Orthophosphate [cytoplasmic] + C00008_ADP [cytoplasmic] + C05437_Zymosterol [cytoplasmic]
   Genes: KLLA0D03476g or KLLA0F21692g

315. T03183 55 C7 (1.0Zymosterol(EXTR)<=>1.0Zymosterol(CYTO))
   C05437_Zymosterol [extracellular] <-> C05437_Zymosterol [cytoplasmic]
   Genes: KLLA0D18601g

316. T02790 3609 0 0 0 0 C7 (1.0Zymosterol(CYTO)+1.0ATP(CYTO)+1.0H2O(CYTO)=>1.0Zymosterol(EXTR)+1.0Orthophosphate(CYTO)+1.0ADP(CYTO))
   C05437_Zymosterol [cytoplasmic] + C00002_ATP [cytoplasmic] + C00001 [cytoplasmic] -> C05437_Zymosterol [extracellular] + C00009_Orthophosphate [cytoplasmic] + C00008_ADP [cytoplasmic]
   Genes: DNF3_KLULA_DRS2_KLLA0E01651g or DRS2_KLULA_KLLA0A04015g or NEO1_KLULA_ALA2_KLLA0C08393g or SPF1_KLULA_KLLA0E22265g or YPK9_KLULA_KLLA0B08217g

317. T02578 0 0 312 0 0 C7 (1.0ATP(CYTO)+1.0H2O(CYTO)+1.0Sphingosine1-phosphate(CYTO)=>1.0Orthophosphate(CYTO)+1.0ADP(CYTO)+1.0Sphingosine1-phosphate(EXTR))
   C00002_ATP [cytoplasmic] + C00001 [cytoplasmic] + C06124_Sphingosine 1-phosphate [cytoplasmic] -> C00009_Orthophosphate [cytoplasmic] + C00008_ADP [cytoplasmic] + C06124_Sphingosine 1-phosphate [extracellular]
   Genes: DNF3_KLULA_DRS2_KLLA0E01651g or DRS2_KLULA_KLLA0A04015g or KLLA0D04554g or KLLA0F21692g or NEO1_KLULA_ALA2_KLLA0C08393g or SPF1_KLULA_KLLA0E22265g or YPK9_KLULA_KLLA0B08217g

318. T02699 0 0 312 0 0 C7 (1.0ATP(CYTO)+1.0H2O(CYTO)+1.0Sphingosine1-phosphate(EXTR)=>1.0Orthophosphate(CYTO)+1.0ADP(CYTO)+1.0Sphingosine1-phosphate(CYTO))
   C00002_ATP [cytoplasmic] + C00001 [cytoplasmic] + C06124_Sphingosine 1-phosphate [extracellular] -> C00009_Orthophosphate [cytoplasmic] + C00008_ADP [cytoplasmic] + C06124_Sphingosine 1-phosphate [cytoplasmic]
   Genes: KLLA0D03476g

319. T02790 233 0 0 0 0 C7 (1.0N-Acetyl-D-galactosaminyl-(N-acetylneuraminyl)-D-galactosyl-D-glucosylceramide(CYTO)+1.0ATP(CYTO)+1.0H2O(CYTO)=>1.0N-Acetyl-D-galactosaminyl-(N-acetylneuraminyl)-D-galactosyl-D-glucosylceramide(EXTR)+1.0Orthophosphate(CYTO)+1.0ADP(CYTO))
   C04884_N-Acetyl-D-galactosaminyl-(N-acetylneuraminyl)-D-galactosyl-D-glucosylceramide [cytoplasmic] + C00002_ATP [cytoplasmic] + C00001 [cytoplasmic] -> C04884_N-Acetyl-D-galactosaminyl-(N-acetylneuraminyl)-D-galactosyl-D-glucosylceramide [extracellular] + C00009_Orthophosphate [cytoplasmic] + C00008_ADP [cytoplasmic]
   Genes: DNF3_KLULA_DRS2_KLLA0E01651g or DRS2_KLULA_KLLA0A04015g or NEO1_KLULA_ALA2_KLLA0C08393g or SPF1_KLULA_KLLA0E22265g or YPK9_KLULA_KLLA0B08217g

320. T02790 2349 0 0 0 0 C7 (1.0alpha-D-Mannosyl-beta-D-mannosyl-diacetylchitobiosyldiphosphodolichol(CYTO)+1.0ATP(CYTO)+1.0H2O(CYTO)=>1.0alpha-D-Mannosyl-beta-D-mannosyl-diacetylchitobiosyldiphosphodolichol(EXTR)+1.0Orthophosphate(CYTO)+1.0ADP(CYTO))
   C05861_alpha-D-Mannosyl-beta-D-mannosyl-diacetylchitobiosyldiphosphodolichol [cytoplasmic] + C00002_ATP [cytoplasmic] + C00001 [cytoplasmic] -> C05861_alpha-D-Mannosyl-beta-D-mannosyl-diacetylchitobiosyldiphosphodolichol [extracellular] + C00009_Orthophosphate [cytoplasmic] + C00008_ADP [cytoplasmic]
   Genes: DNF3_KLULA_DRS2_KLLA0E01651g or DRS2_KLULA_KLLA0A04015g or NEO1_KLULA_ALA2_KLLA0C08393g or SPF1_KLULA_KLLA0E22265g or YPK9_KLULA_KLLA0B08217g

321. T02674 57 0 0 0 0 C7 (1.0Ergosterol(EXTR)+1.0ATP(CYTO)+1.0H2O(CYTO)=>1.0Ergosterol(CYTO)+1.0Orthophosphate(CYTO)+1.0ADP(CYTO))
   C00001 [cytoplasmic] + C00002_ATP [cytoplasmic] + C01694_Ergosterol [extracellular] -> C00009_Orthophosphate [cytoplasmic] + C00008_ADP [cytoplasmic] + C01694_Ergosterol [cytoplasmic]
   Genes: KLLA0D03476g or KLLA0F21692g

322. T03183 57 C7 (1.0Ergosterol(EXTR)<=>1.0Ergosterol(CYTO))
   C01694_Ergosterol [extracellular] <-> C01694_Ergosterol [cytoplasmic]
   Genes: KLLA0D18601g

323. T Ergosterol C8 (Ergosterol(CYTO)<=>Ergosterol(E.R.))
   C01694_Ergosterol [cytoplasmic] <-> C01694_Ergosterol [endoplasmic_reticulum]

324. T02790 1344 0 0 0 0 C7 (1.0Ergosterol(CYTO)+1.0ATP(CYTO)+1.0H2O(CYTO)=>1.0Ergosterol(EXTR)+1.0Orthophosphate(CYTO)+1.0ADP(CYTO))
   C01694_Ergosterol [cytoplasmic] + C00002_ATP [cytoplasmic] + C00001 [cytoplasmic] -> C01694_Ergosterol [extracellular] + C00009_Orthophosphate [cytoplasmic] + C00008_ADP [cytoplasmic]
   Genes: DNF3_KLULA_DRS2_KLLA0E01651g or DRS2_KLULA_KLLA0A04015g or NEO1_KLULA_ALA2_KLLA0C08393g or SPF1_KLULA_KLLA0E22265g or YPK9_KLULA_KLLA0B08217g

325. T02790 2354 0 0 0 0 C7 (1.0Geranyldiphosphate(CYTO)+1.0ATP(CYTO)+1.0H2O(CYTO)=>1.0Geranyldiphosphate(EXTR)+1.0Orthophosphate(CYTO)+1.0ADP(CYTO))
   C00341_Geranyl diphosphate [cytoplasmic] + C00002_ATP [cytoplasmic] + C00001 [cytoplasmic] -> C00341_Geranyl diphosphate [extracellular] + C00009_Orthophosphate [cytoplasmic] + C00008_ADP [cytoplasmic]
   Genes: DNF3_KLULA_DRS2_KLLA0E01651g or DRS2_KLULA_KLLA0A04015g or NEO1_KLULA_ALA2_KLLA0C08393g or SPF1_KLULA_KLLA0E22265g or YPK9_KLULA_KLLA0B08217g

326. T02790 237 0 0 0 0 C7 (1.0Sulfatide(CYTO)+1.0ATP(CYTO)+1.0H2O(CYTO)=>1.0Sulfatide(EXTR)+1.0Orthophosphate(CYTO)+1.0ADP(CYTO))
   C06125_Sulfatide [cytoplasmic] + C00002_ATP [cytoplasmic] + C00001 [cytoplasmic] -> C06125_Sulfatide [extracellular] + C00009_Orthophosphate [cytoplasmic] + C00008_ADP [cytoplasmic]
   Genes: DNF3_KLULA_DRS2_KLLA0E01651g or DRS2_KLULA_KLLA0A04015g or NEO1_KLULA_ALA2_KLLA0C08393g or SPF1_KLULA_KLLA0E22265g or YPK9_KLULA_KLLA0B08217g

327. T02790 4191 0 0 0 0 C7 (1.0(S)-2,3-Epoxysqualene(CYTO)+1.0ATP(CYTO)+1.0H2O(CYTO)=>1.0(S)-2,3-Epoxysqualene(EXTR)+1.0Orthophosphate(CYTO)+1.0ADP(CYTO))
   C01054_(S)-2,3-Epoxysqualene [cytoplasmic] + C00002_ATP [cytoplasmic] + C00001 [cytoplasmic] -> C01054_(S)-2,3-Epoxysqualene [extracellular] + C00009_Orthophosphate [cytoplasmic] + C00008_ADP [cytoplasmic]
   Genes: DNF3_KLULA_DRS2_KLLA0E01651g or DRS2_KLULA_KLLA0A04015g or NEO1_KLULA_ALA2_KLLA0C08393g or SPF1_KLULA_KLLA0E22265g or YPK9_KLULA_KLLA0B08217g

328. T02790 4173 0 0 0 0 C7 (1.0(S)-2-Acetolactate(CYTO)+1.0ATP(CYTO)+1.0H2O(CYTO)=>1.0(S)-2-Acetolactate(EXTR)+1.0Orthophosphate(CYTO)+1.0ADP(CYTO))
   C06010_(S)-2-Acetolactate [cytoplasmic] + C00002_ATP [cytoplasmic] + C00001 [cytoplasmic] -> C06010_(S)-2-Acetolactate [extracellular] + C00009_Orthophosphate [cytoplasmic] + C00008_ADP [cytoplasmic]
   Genes: DNF3_KLULA_DRS2_KLLA0E01651g or DRS2_KLULA_KLLA0A04015g or NEO1_KLULA_ALA2_KLLA0C08393g or SPF1_KLULA_KLLA0E22265g or YPK9_KLULA_KLLA0B08217g

329. T02699 0 0 1605 0 0 C7 (1.0L-Ornithine(EXTR)+1.0ATP(CYTO)+1.0H2O(CYTO)=>1.0L-Ornithine(CYTO)+1.0Orthophosphate(CYTO)+1.0ADP(CYTO))
   C00077_L-Ornithine [extracellular] + C00002_ATP [cytoplasmic] + C00001 [cytoplasmic] -> C00077_L-Ornithine [cytoplasmic] + C00009_Orthophosphate [cytoplasmic] + C00008_ADP [cytoplasmic]
   Genes: KLLA0D03476g

330. T02578 0 0 1605 0 0 C7 (1.0L-Ornithine(CYTO)+1.0ATP(CYTO)+1.0H2O(CYTO)=>1.0L-Ornithine(EXTR)+1.0Orthophosphate(CYTO)+1.0ADP(CYTO))
   C00077_L-Ornithine [cytoplasmic] + C00002_ATP [cytoplasmic] + C00001 [cytoplasmic] -> C00077_L-Ornithine [extracellular] + C00009_Orthophosphate [cytoplasmic] + C00008_ADP [cytoplasmic]
   Genes: KLLA0D04554g or KLLA0F21692g

331. T01403 1 0 C7 (1.0L-Ornithine(EXTR)+1.0H+(EXTR)=>1.0L-Ornithine(CYTO)+1.0H+(CYTO))
   C00077_L-Ornithine [extracellular] + C00080_H+ [extracellular] -> C00077_L-Ornithine [cytoplasmic] + C00080_H+ [cytoplasmic]
   Genes: KLLA0A06886g or KLLA0A06930g or KLLA0A10813g or KLLA0A11770g or KLLA0B06776g or KLLA0B09922g or KLLA0B13233g or KLLA0B14685g or KLLA0C01606g or KLLA0C02343g or KLLA0C02365g or KLLA0C15873g or KLLA0D16830g or KLLA0E16281g or KLLA0F01012g or KLLA0F23419g or KLLA0F27093g

332. T02790 4037 0 0 0 0 C7 (1.03beta-Hydroxy-4beta-methyl-5alpha-cholest-7-ene-4alpha-carboxylate(CYTO)+1.0ATP(CYTO)+1.0H2O(CYTO)=>1.03beta-Hydroxy-4beta-methyl-5alpha-cholest-7-ene-4alpha-carboxylate(EXTR)+1.0Orthophosphate(CYTO)+1.0ADP(CYTO))
   C04840_3beta-Hydroxy-4beta-methyl-5alpha-cholest-7-ene-4alpha-carboxylate [cytoplasmic] + C00002_ATP [cytoplasmic] + C00001 [cytoplasmic] -> C04840_3beta-Hydroxy-4beta-methyl-5alpha-cholest-7-ene-4alpha-carboxylate [extracellular] + C00009_Orthophosphate [cytoplasmic] + C00008_ADP [cytoplasmic]
   Genes: DNF3_KLULA_DRS2_KLLA0E01651g or DRS2_KLULA_KLLA0A04015g or NEO1_KLULA_ALA2_KLLA0C08393g or SPF1_KLULA_KLLA0E22265g or YPK9_KLULA_KLLA0B08217g

333. T02699 0 0 157 0 0 C7 (1.0ATP(CYTO)+1.0H2O(CYTO)+1.04-Hydroxy-2-quinolinecarboxylicacid(EXTR)=>1.0Orthophosphate(CYTO)+1.0ADP(CYTO)+1.04-Hydroxy-2-quinolinecarboxylicacid(CYTO))
   C00002_ATP [cytoplasmic] + C00001 [cytoplasmic] + C01717_4-Hydroxy-2-quinolinecarboxylic acid [extracellular] -> C00009_Orthophosphate [cytoplasmic] + C00008_ADP [cytoplasmic] + C01717_4-Hydroxy-2-quinolinecarboxylic acid [cytoplasmic]
   Genes: KLLA0D03476g

334. T02578 0 0 157 0 0 C7 (1.0ATP(CYTO)+1.0H2O(CYTO)+1.04-Hydroxy-2-quinolinecarboxylicacid(CYTO)=>1.0Orthophosphate(CYTO)+1.0ADP(CYTO)+1.04-Hydroxy-2-quinolinecarboxylicacid(EXTR))
   C00002_ATP [cytoplasmic] + C00001 [cytoplasmic] + C01717_4-Hydroxy-2-quinolinecarboxylic acid [cytoplasmic] -> C00009_Orthophosphate [cytoplasmic] + C00008_ADP [cytoplasmic] + C01717_4-Hydroxy-2-quinolinecarboxylic acid [extracellular]
   Genes: KLLA0D04554g or KLLA0F21692g

335. T02790 1663 0 0 0 0 C7 (1.01,2-Diacyl-sn-glycerol(CYTO)+1.0ATP(CYTO)+1.0H2O(CYTO)=>1.01,2-Diacyl-sn-glycerol(EXTR)+1.0Orthophosphate(CYTO)+1.0ADP(CYTO))
   C00641_1,2-Diacyl-sn-glycerol [cytoplasmic] + C00002_ATP [cytoplasmic] + C00001 [cytoplasmic] -> C00641_1,2-Diacyl-sn-glycerol [extracellular] + C00009_Orthophosphate [cytoplasmic] + C00008_ADP [cytoplasmic]
   Genes: DNF3_KLULA_DRS2_KLLA0E01651g or DRS2_KLULA_KLLA0A04015g or NEO1_KLULA_ALA2_KLLA0C08393g or SPF1_KLULA_KLLA0E22265g or YPK9_KLULA_KLLA0B08217g

336. T02699 0 0 751 0 0 C7 (1.0ATP(CYTO)+1.0H2O(CYTO)+1.0L-Tyrosine(EXTR)=>1.0Orthophosphate(CYTO)+1.0ADP(CYTO)+1.0L-Tyrosine(CYTO))
   C00002_ATP [cytoplasmic] + C00001 [cytoplasmic] + C00082_L-Tyrosine [extracellular] -> C00009_Orthophosphate [cytoplasmic] + C00008_ADP [cytoplasmic] + C00082_L-Tyrosine [cytoplasmic]
   Genes: KLLA0D03476g

337. T00751 C7 (1.0L-Tyrosine(EXTR)<=>1.0L-Tyrosine(CYTO))
   C00082_L-Tyrosine [extracellular] <-> C00082_L-Tyrosine [cytoplasmic]
   Genes: KLLA0A04631g or KLLA0C18931g or KLLA0C19272g or KLLA0D19941g or KLLA0E09879g or KLLA0F13684g or KLLA0F17776g

338. T02578 0 0 751 0 0 C7 (1.0ATP(CYTO)+1.0H2O(CYTO)+1.0L-Tyrosine(CYTO)=>1.0Orthophosphate(CYTO)+1.0ADP(CYTO)+1.0L-Tyrosine(EXTR))
   C00002_ATP [cytoplasmic] + C00001 [cytoplasmic] + C00082_L-Tyrosine [cytoplasmic] -> C00009_Orthophosphate [cytoplasmic] + C00008_ADP [cytoplasmic] + C00082_L-Tyrosine [extracellular]
   Genes: KLLA0D04554g or KLLA0F21692g

339. T00929 C7 (1.0L-Tyrosine(EXTR)+1.0H+(EXTR)=>1.0L-Tyrosine(CYTO)+1.0H+(CYTO))
   C00082_L-Tyrosine [extracellular] + C00080_H+ [extracellular] -> C00082_L-Tyrosine [cytoplasmic] + C00080_H+ [cytoplasmic]
   Genes: KLLA0A06666g or KLLA0A06886g or KLLA0A06930g or KLLA0A10813g or KLLA0A11770g or KLLA0B00385g or KLLA0B06776g or KLLA0B09922g or KLLA0B13233g or KLLA0B14685g or KLLA0C01606g or KLLA0C02277g or KLLA0C02343g or KLLA0C02365g or KLLA0C13277g or KLLA0C15521g or KLLA0C15873g or KLLA0D09779g or KLLA0D16830g or KLLA0E00507g or KLLA0E06931g or KLLA0E08559g or KLLA0E12959g or KLLA0E13795g or KLLA0E14675g or KLLA0E16281g or KLLA0E24993g or KLLA0F01012g or KLLA0F04125g or KLLA0F04257g or KLLA0F23419g or KLLA0F27093g

340. T02699 0 0 755 0 0 C7 (1.0ATP(CYTO)+1.0H2O(CYTO)+1.0L-Tryptophan(EXTR)=>1.0Orthophosphate(CYTO)+1.0ADP(CYTO)+1.0L-Tryptophan(CYTO))
   C00002_ATP [cytoplasmic] + C00001 [cytoplasmic] + C00078_L-Tryptophan [extracellular] -> C00009_Orthophosphate [cytoplasmic] + C00008_ADP [cytoplasmic] + C00078_L-Tryptophan [cytoplasmic]
   Genes: KLLA0D03476g

341. T02578 0 0 755 0 0 C7 (1.0ATP(CYTO)+1.0H2O(CYTO)+1.0L-Tryptophan(CYTO)=>1.0Orthophosphate(CYTO)+1.0ADP(CYTO)+1.0L-Tryptophan(EXTR))
   C00002_ATP [cytoplasmic] + C00001 [cytoplasmic] + C00078_L-Tryptophan [cytoplasmic] -> C00009_Orthophosphate [cytoplasmic] + C00008_ADP [cytoplasmic] + C00078_L-Tryptophan [extracellular]
   Genes: KLLA0D04554g or KLLA0F21692g

342. T00928 C7 (1.0L-Tryptophan(EXTR)+1.0H+(EXTR)=>1.0L-Tryptophan(CYTO)+1.0H+(CYTO))
   C00078_L-Tryptophan [extracellular] + C00080_H+ [extracellular] -> C00078_L-Tryptophan [cytoplasmic] + C00080_H+ [cytoplasmic]
   Genes: KLLA0A06666g or KLLA0A06886g or KLLA0A06930g or KLLA0A10813g or KLLA0A11770g or KLLA0B00385g or KLLA0B06776g or KLLA0B09922g or KLLA0B13233g or KLLA0B14685g or KLLA0C01606g or KLLA0C02277g or KLLA0C02343g or KLLA0C02365g or KLLA0C13277g or KLLA0C15521g or KLLA0C15873g or KLLA0D09779g or KLLA0D16830g or KLLA0E00507g or KLLA0E06931g or KLLA0E08559g or KLLA0E12959g or KLLA0E13795g or KLLA0E14675g or KLLA0E16281g or KLLA0E24993g or KLLA0F01012g or KLLA0F04125g or KLLA0F04257g or KLLA0F23419g or KLLA0F27093g

343. T02699 0 0 760 0 0 C7 (1.0ATP(CYTO)+1.0H2O(CYTO)+1.0Nicotinate(EXTR)=>1.0Orthophosphate(CYTO)+1.0ADP(CYTO)+1.0Nicotinate(CYTO))
   C00002_ATP [cytoplasmic] + C00001 [cytoplasmic] + C00253_Nicotinate [extracellular] -> C00009_Orthophosphate [cytoplasmic] + C00008_ADP [cytoplasmic] + C00253_Nicotinate [cytoplasmic]
   Genes: KLLA0D03476g

344. T02578 0 0 760 0 0 C7 (1.0ATP(CYTO)+1.0H2O(CYTO)+1.0Nicotinate(CYTO)=>1.0Orthophosphate(CYTO)+1.0ADP(CYTO)+1.0Nicotinate(EXTR))
   C00002_ATP [cytoplasmic] + C00001 [cytoplasmic] + C00253_Nicotinate [cytoplasmic] -> C00009_Orthophosphate [cytoplasmic] + C00008_ADP [cytoplasmic] + C00253_Nicotinate [extracellular]
   Genes: KLLA0D04554g or KLLA0F21692g

345. T02699 0 0 773 0 0 C7 (1.0ATP(CYTO)+1.0H2O(CYTO)+1.0L-Phenylalanine(EXTR)=>1.0Orthophosphate(CYTO)+1.0ADP(CYTO)+1.0L-Phenylalanine(CYTO))
   C00002_ATP [cytoplasmic] + C00001 [cytoplasmic] + C00079_L-Phenylalanine [extracellular] -> C00009_Orthophosphate [cytoplasmic] + C00008_ADP [cytoplasmic] + C00079_L-Phenylalanine [cytoplasmic]
   Genes: KLLA0D03476g

346. T00283 C7 (1.0L-Phenylalanine(EXTR)<=>1.0L-Phenylalanine(CYTO))
   C00079_L-Phenylalanine [extracellular] <-> C00079_L-Phenylalanine [cytoplasmic]
   Genes: KLLA0C07040g

347. T02578 0 0 773 0 0 C7 (1.0ATP(CYTO)+1.0H2O(CYTO)+1.0L-Phenylalanine(CYTO)=>1.0Orthophosphate(CYTO)+1.0ADP(CYTO)+1.0L-Phenylalanine(EXTR))
   C00002_ATP [cytoplasmic] + C00001 [cytoplasmic] + C00079_L-Phenylalanine [cytoplasmic] -> C00009_Orthophosphate [cytoplasmic] + C00008_ADP [cytoplasmic] + C00079_L-Phenylalanine [extracellular]
   Genes: KLLA0D04554g or KLLA0F21692g

Subsystem: Transporters pathway